Reactions with no subsystem in Pseudonocardia dioxanivorans (strain ATCC 55486 / DSM 44775 / JCM 13855 / CB1190) (part 5 of 10)
Subsystem of Path2Models BMID000000141420, a genome-scale metabolic model of Pseudonocardia dioxanivorans (strain ATCC 55486 / DSM 44775 / JCM 13855 / CB1190). It holds 1032 reactions and 1301 genes.

reaction | equation | compartment | EC | gene rule | PMID
MNXR61857_i | an oxidized electron-transfer flavoprotein + a 2,3,4-saturated fatty acyl CoA ⇌ a reduced electron-transfer flavoprotein + a trans-2-enoyl-CoA | intracellular | 1.3.8.- | MetaCyc_GHMF_531_MONOMER or MetaCyc_GHMF_536_MONOMER or MetaCyc_GHMF_694_MONOMER or MetaCyc_GHMF_747_MONOMER or MetaCyc_GHMF_749_MONOMER or MetaCyc_GHMF_920_MONOMER or MetaCyc_GHMF_950_MONOMER or MetaCyc_GHMF_1204_MONOMER or MetaCyc_GHMF_1205_MONOMER or MetaCyc_GHMF_1369_MONOMER or MetaCyc_GHMF_1404_MONOMER or MetaCyc_GHMF_2229_MONOMER or MetaCyc_GHMF_3384_MONOMER or MetaCyc_GHMF_3385_MONOMER or MetaCyc_GHMF_4038_MONOMER or MetaCyc_GHMF_4044_MONOMER or MetaCyc_GHMF_4047_MONOMER or MetaCyc_GHMF_5307_MONOMER or MetaCyc_GHMF_6322_MONOMER or MetaCyc_GHMF_6656_MONOMER | -
MNXR20413_i | an oxidized electron-transfer flavoprotein + glutaryl-CoA(5-) ⇌ a reduced electron-transfer flavoprotein + trans-glutaconyl-CoA | intracellular | 1.3.8.- | MetaCyc_GHMF_566_MONOMER | -
MNXR20414_i | CO(2) + crotonoyl-CoA(4-) + a reduced electron-transfer flavoprotein ⇌ an oxidized electron-transfer flavoprotein + glutaryl-CoA(5-) | intracellular | 1.3.8.6 | MetaCyc_GHMF_566_MONOMER | -
MNXR23384_i | 2 an oxidized electron-transfer flavoprotein + (R)-2-benzylsuccinyl-CoA(5-) ⇌ 2 a reduced electron-transfer flavoprotein + (E)-2-benzylidenesuccinyl-CoA(5-) | intracellular | 1.3.8.3 | MetaCyc_GHMF_535_MONOMER or MetaCyc_GHMF_3402_MONOMER or MetaCyc_GHMF_5713_MONOMER | -
MNXR20333_i | H2O + a trans-2-enoyl-CoA ⇌ a (3S)-3-hydroxyacyl-CoA | intracellular | 4.2.1.17, 4.2.1.74 | MetaCyc_GHMF_6828_MONOMER or MetaCyc_GHMF_6850_MONOMER or MetaCyc_GHMF_301_MONOMER or MetaCyc_GHMF_515_MONOMER or MetaCyc_GHMF_528_MONOMER or MetaCyc_GHMF_660_MONOMER or MetaCyc_GHMF_1368_MONOMER or MetaCyc_GHMF_1631_MONOMER or MetaCyc_GHMF_1633_MONOMER or MetaCyc_GHMF_1724_MONOMER or MetaCyc_GHMF_1761_MONOMER or MetaCyc_GHMF_2096_MONOMER or MetaCyc_GHMF_2097_MONOMER or MetaCyc_GHMF_2481_MONOMER or MetaCyc_GHMF_2538_MONOMER or MetaCyc_GHMF_2609_MONOMER or MetaCyc_GHMF_2656_MONOMER or MetaCyc_GHMF_2711_MONOMER or MetaCyc_GHMF_2733_MONOMER or MetaCyc_GHMF_3249_MONOMER or MetaCyc_GHMF_3422_MONOMER or MetaCyc_GHMF_4564_MONOMER or MetaCyc_GHMF_4582_MONOMER or MetaCyc_GHMF_4952_MONOMER or MetaCyc_GHMF_4989_MONOMER or MetaCyc_GHMF_5028_MONOMER or MetaCyc_GHMF_5219_MONOMER or MetaCyc_GHMF_5329_MONOMER or MetaCyc_GHMF_5602_MONOMER or MetaCyc_GHMF_5986_MONOMER or MetaCyc_GHMF_6387_MONOMER or MetaCyc_GHMF_6516_MONOMER or MetaCyc_GHMF_6831_MONOMER or MetaCyc_GHMF_2103_MONOMER or MetaCyc_GHMF_6203_MONOMER or MetaCyc_GHMF_6271_MONOMER | -
MNXR61444_i | H(+) + NADH(2-) + 3-oxo-fatty acyl-CoA(4-) ⇌ a (3S)-3-hydroxyacyl-CoA + NAD(+) | intracellular | 1.1.1.211, 1.1.1.35 | MetaCyc_GHMF_5739_MONOMER | -
MNXR20609_i | a (3R)-3-hydroxyacyl-CoA ⇌ a (3S)-3-hydroxyacyl-CoA | intracellular | 5.1.2.3 | MetaCyc_GHMF_6829_MONOMER or MetaCyc_GHMF_667_MONOMER | -
RXN-13872 | NAD(+) ⇌ cyclic ADP-ribose: C15H20N5O13P2 + nicotinamide | intracellular | - | - | -
MNXR11688_i | H2O + 3-cyanopyridine ⇌ nicotinamide | intracellular | 4.2.1.84 | MetaCyc_GHMF_1524_MONOMER or MetaCyc_GHMF_1475_MONOMER or MetaCyc_GHMF_1476_MONOMER or MetaCyc_GHMF_1523_MONOMER or MetaCyc_GHMF_1655_MONOMER or MetaCyc_GHMF_1656_MONOMER or MetaCyc_GHMF_3278_MONOMER or MetaCyc_GHMF_3279_MONOMER or MetaCyc_GHMF_3956_MONOMER or MetaCyc_GHMF_3957_MONOMER or MetaCyc_GHMF_6007_MONOMER or MetaCyc_GHMF_6008_MONOMER or MetaCyc_GHMF_6057_MONOMER or MetaCyc_GHMF_6058_MONOMER | -
RXN-13873 | cyclic ADP-ribose: C15H20N5O13P2 + H2O ⇌ ADP-D-ribose + H(+) | intracellular | - | - | -
(S)-3-methyl-2-oxopentanoate:NAD+ 2-oxidoreductase (CoA-methylbutanoylating) | CoA + (S)-3-methyl-2-oxovalerate + NAD(+) ⇌ NADH(2-) + CO(2) + 2-methylbutanoyl-CoA | intracellular | 1.2.1.-, 1.2.1.25 | MetaCyc_GHMF_3344_MONOMER | -
MNXR37192_i | 2-methylbutanoyl-CoA + an [apo BCAA dehydrogenase E2 protein] N6-dihydrolipoyl-L-lysine ⇌ [lipoamide acyltransferase] N6-S-[2-methylbutanoyl]dihydrolipoyl-L-lysine + CoA | intracellular | 2.3.1.168 | - | -
MNXR20554_i | (S)-3-methyl-2-oxovalerate + an [apo BCAA dehydrogenase E2 protein] N6-lipoyl-L-lysine ⇌ [lipoamide acyltransferase] N6-S-[2-methylbutanoyl]dihydrolipoyl-L-lysine + CO(2) | intracellular | 1.2.4.4 | - | -
MNXR63219_i | H(+) + a 2(R)-hydroperoxy fatty acid ⇌ CO(2) + H2O + fatty aldehyde | intracellular | - | - | -
MNXR64148_i | H2O + fatty aldehyde + NAD(+) ⇌ 2 H(+) + NADH(2-) + a straight chain 2,3,4-saturated fatty acid | intracellular | 1.2.1.- | MetaCyc_GHMF_2732_MONOMER | -
MNXR64149_i | diphosphate(3-) + AMP + a straight chain 2,3,4-saturated fatty acyl CoA ⇌ CoA + ATP + a straight chain 2,3,4-saturated fatty acid | intracellular | 6.2.1.- | - | -
MNXR22908_i | H(+) + NADH(2-) + 2-methylbutanal ⇌ 2-methylbutan-1-ol + NAD(+) | intracellular | 1.1.1.1 | MetaCyc_GHMF_1516_MONOMER or MetaCyc_GHMF_1734_MONOMER or MetaCyc_GHMF_2298_MONOMER or MetaCyc_GHMF_4361_MONOMER or MetaCyc_GHMF_4570_MONOMER or MetaCyc_GHMF_5041_MONOMER or MetaCyc_GHMF_6590_MONOMER or MetaCyc_GHMF_307_MONOMER | -
MNXR63176_i | H(+) + NADH(2-) + dioxygen + 2-halobenzoate ⇌ CO(2) + catechol + halide + NAD(+) | intracellular | 1.14.12.13 | MetaCyc_GHMF_4328_MONOMER | -
MNXR61477_i | H2O + an (S)-2-haloacid ⇌ (R)-2-hydroxyacid + halide | intracellular | 3.8.1.10, 3.8.1.2 | MetaCyc_GHMF_131_MONOMER or MetaCyc_GHMF_1271_MONOMER or MetaCyc_GHMF_1321_MONOMER or MetaCyc_GHMF_2126_MONOMER or MetaCyc_GHMF_2183_MONOMER or MetaCyc_GHMF_2207_MONOMER or MetaCyc_GHMF_2699_MONOMER or MetaCyc_GHMF_2778_MONOMER or MetaCyc_GHMF_2983_MONOMER or MetaCyc_GHMF_3461_MONOMER or MetaCyc_GHMF_1932_MONOMER | -
MNXR37148_i | halide + a primary alcohol ⇌ 1-haloalkanes + H2O | intracellular | 3.8.1.5 | MetaCyc_GHMF_4350_MONOMER or MetaCyc_GHMF_5342_MONOMER | -
MNXR20901_i | H(+) + NADH(2-) + 2-iodobenzoate + dioxygen ⇌ CO(2) + iodide + catechol + NAD(+) | intracellular | 1.14.12.13 | - | -
MNXR62871_i | H(+) + 3-oxo monocarboxylic acid ⇌ CO(2) + methyl ketone | intracellular | 4.1.1.- | - | -
RXN-13824 | precorrin-6B + S-adenosyl-L-methionine ⇌ precorrin-7: C44H52N4O14 + S-adenosyl-L-homocysteine + CO(2) + 3 H(+) | intracellular | - | MetaCyc_GHMF_3053_MONOMER | -
S-adenosyl-L-methionine:(E)-prop-1-ene-1,2,3-tricarboxylate 2'-O-methyltransferase | trans-aconitate(3-) + S-adenosyl-L-methionine ⇌ S-adenosyl-L-homocysteine + (2E)-3-(methoxycarbonyl)pent-2-enedioate(2-) | intracellular | 2.1.1.144 | MetaCyc_GHMF_4490_MONOMER | -
MNXR57541_i | H(+) + S-adenosyl-L-homocysteine + N1-methylguanine9 in tRNA ⇌ guanine9 in tRNA + S-adenosyl-L-methionine | intracellular | 2.1.1.221 | MetaCyc_GHMF_4783_MONOMER | -
MNXR57540_i | H(+) + S-adenosyl-L-homocysteine + N1-methylguanine37 in tRNA ⇌ guanine37 in tRNA + S-adenosyl-L-methionine | intracellular | 2.1.1.228 | MetaCyc_GHMF_4783_MONOMER | -
MNXR19361_i | H(+) + S-adenosyl-L-homocysteine + a protein L-β-isoaspartate α-methyl ester ⇌ S-adenosyl-L-methionine + a [protein]-L-β-isoaspartate | intracellular | 2.1.1.77 | MetaCyc_GHMF_2022_MONOMER or MetaCyc_GHMF_2463_MONOMER | -
MNXR61903_i | S-adenosyl-L-methionine + peptidyl-glutamate ⇌ a protein-L-glutamate--O5-methyl-ester + S-adenosyl-L-homocysteine | intracellular | 2.1.1.80 | MetaCyc_GHMF_2347_MONOMER | -
MNXR62022_i | methanol + peptidyl-glutamate ⇌ a protein-L-glutamate--O5-methyl-ester + H2O | intracellular | 3.1.1.61 | MetaCyc_GHMF_87_MONOMER or MetaCyc_GHMF_2346_MONOMER | -
MNXR49860_i | H(+) + S-adenosyl-L-homocysteine + 5'-deoxyadenosine + L-methionine zwitterion + an unsulfurated sulfur acceptor + 2-methylthio-N-6-isopentyl adenosine-37 tRNA ⇌ 2 S-adenosyl-L-methionine + N-6-isopentyl adenosine-37 tRNA + S-sulfanyl-[acceptor] | intracellular | 2.8.1.- | MetaCyc_GHMF_3993_MONOMER | -
MNXR49618_i | an L-cysteine desulfurase + S-sulfanyl-[acceptor] ⇌ an [L-cysteine desulfurase]-S-sulfanyl-L-cysteine + a sulfur acceptor | intracellular | - | MetaCyc_GHMF_1801_MONOMER or MetaCyc_GHMF_2715_MONOMER or MetaCyc_GHMF_3028_MONOMER or MetaCyc_GHMF_3431_MONOMER | -
MNXR24160_i | L-cysteine zwitterion + an L-cysteine desulfurase ⇌ L-alanine zwitterion + an [L-cysteine desulfurase]-S-sulfanyl-L-cysteine | intracellular | 2.8.1.7 | MetaCyc_GHMF_1801_MONOMER or MetaCyc_GHMF_2715_MONOMER or MetaCyc_GHMF_3028_MONOMER or MetaCyc_GHMF_3431_MONOMER | -
MNXR22178_i | a carboxy-adenylated small subunit of molybdopterin synthase + an [L-cysteine desulfurase]-S-sulfanyl-L-cysteine ⇌ a thiocarboxylated small subunit of molybdopterin synthase + AMP + an L-cysteine desulfurase | intracellular | 2.8.1.11 | - | -
MNXR63500_i | 2 a small subunit of molybdopterin synthase + molybdopterin(3-) ⇌ 2 a thiocarboxylated small subunit of molybdopterin synthase + precursor Z + H2O | intracellular | 2.8.1.12 | MetaCyc_GHMF_5789_MONOMER | -
MNXR9544_i | diphosphate(3-) + precursor Z ⇌ GTP | intracellular | 4.1.99.18 | MetaCyc_GHMF_5714_MONOMER | -
MNXR22265_i | AMP + an L-cysteine desulfurase + a thiocarboxy-adenylated-[ThiS-Protein] ⇌ an [L-cysteine desulfurase]-S-sulfanyl-L-cysteine + a carboxy-adenylated-[ThiS sulfur-carrier protein] | intracellular | - | - | -
MNXR24016_i | a ThiI sulfur-carrier protein + AMP + a thiocarboxy-adenylated-[ThiS-Protein] ⇌ a [ThiI sulfur-carrier protein]-S-sulfanylcysteine + a carboxy-adenylated-[ThiS sulfur-carrier protein] | intracellular | - | - | -
MNXR49832_i | L-cysteine zwitterion + a [ThiI sulfur-carrier protein]-L-cysteine ⇌ a [ThiI sulfur-carrier protein]-S-sulfanylcysteine + L-alanine zwitterion | intracellular | 2.8.1.7 | MetaCyc_GHMF_1801_MONOMER or MetaCyc_GHMF_2715_MONOMER or MetaCyc_GHMF_3028_MONOMER or MetaCyc_GHMF_3431_MONOMER | -
MNXR62633_i | H(+) + L-cysteine zwitterion + a sulfur acceptor ⇌ L-alanine zwitterion + S-sulfanyl-[acceptor] | intracellular | 2.8.1.7 | MetaCyc_GHMF_1801_MONOMER or MetaCyc_GHMF_2715_MONOMER or MetaCyc_GHMF_3028_MONOMER or MetaCyc_GHMF_3431_MONOMER | -
MNXR49040_i | H(+) + biotin + 2 5'-deoxyadenosine + 2 L-methionine zwitterion + an unsulfurated sulfur acceptor ⇌ dethiobiotin(1-) + 2 S-adenosyl-L-methionine + S-sulfanyl-[acceptor] | intracellular | 2.8.1.6 | MetaCyc_GHMF_2874_MONOMER | -
S-adenosyl-L-methionine:chloride adenosyltransferase | 5'-chloro-5'-deoxyadenosine + L-methionine zwitterion ⇌ S-adenosyl-L-methionine + Cl(-) | intracellular | 2.5.1.94 | - | -
MNXR1632_i | H(+) + S-adenosyl-L-homocysteine + ubiquinol-8 ⇌ S-adenosyl-L-methionine + 3-demethylubiquinol-8 | intracellular | 2.1.1.64 | - | -
MNXR4115_i | H(+) + precorrin-3A(7-) + S-adenosyl-L-homocysteine ⇌ S-adenosyl-L-methionine + precorrin-2(7-) | intracellular | 2.1.1.130 | MetaCyc_GHMF_3056_MONOMER | -
MNXR63613_i | 4 H(+) + cobalt-precorrin-2 ⇌ precorrin-2(7-) + Co(2+) | intracellular | 4.99.1.3 | - | -
MNXR6043_i | S-adenosyl-L-homocysteine + precorrin-2(7-) ⇌ S-adenosyl-L-methionine + precorrin-1(8-) | intracellular | 2.1.1.107 | MetaCyc_GHMF_5671_MONOMER | -
S-adenosyl-L-methionine:uroporphyrinogen-III C-methyltransferase | H(+) + S-adenosyl-L-homocysteine + precorrin-1(8-) ⇌ S-adenosyl-L-methionine + uroporphyrinogen III(8-) | intracellular | 2.1.1.107 | MetaCyc_GHMF_5671_MONOMER | -
MNXR37817_i | S-adenosyl-L-homocysteine + cobalt-precorrin-5A ⇌ S-adenosyl-L-methionine + cobalt-precorrin-4 | intracellular | 2.1.1.133 | MetaCyc_GHMF_3054_MONOMER | -
MNXR37816_i | H(+) + S-adenosyl-L-methionine + cobalt-precorrin-3 ⇌ S-adenosyl-L-homocysteine + cobalt-precorrin-4 | intracellular | 2.1.1.131 | MetaCyc_GHMF_3056_MONOMER | -
RXN-13826 | precorrin-7: C44H52N4O14 + S-adenosyl-L-methionine ⇌ precorrin-8X(7-) + S-adenosyl-L-homocysteine + 2 H(+) | intracellular | - | MetaCyc_GHMF_3053_MONOMER | -
MNXR21572_i | N7-methylguanine527 in 16S rRNA + S-adenosyl-L-homocysteine ⇌ guanine527 in 16S rRNA + S-adenosyl-L-methionine | intracellular | 2.1.1.170 | MetaCyc_GHMF_6743_MONOMER | -
MNXR24845_i | S-adenosyl-L-homocysteine + N7-methylguanine46 in tRNA ⇌ guanine46 in tRNA + S-adenosyl-L-methionine | intracellular | 2.1.1.33 | MetaCyc_GHMF_6691_MONOMER | -
MNXR36765_i | 2 H(+) + precorrin-4(8-) + S-adenosyl-L-homocysteine ⇌ S-adenosyl-L-methionine + precorrin-3B | intracellular | 2.1.1.131 | MetaCyc_GHMF_3056_MONOMER | -
MNXR37261_i | H2O + NAD(+) + precorrin-3B ⇌ H(+) + NADH(2-) + precorrin-3A(7-) + dioxygen | intracellular | 1.14.13.83 | - | -
MNXR22890_i | H(+) + NADH(2-) + isobutyraldehyde ⇌ isobutanol + NAD(+) | intracellular | 1.1.1.1 | MetaCyc_GHMF_1516_MONOMER or MetaCyc_GHMF_1734_MONOMER or MetaCyc_GHMF_2298_MONOMER or MetaCyc_GHMF_4361_MONOMER or MetaCyc_GHMF_4570_MONOMER or MetaCyc_GHMF_5041_MONOMER or MetaCyc_GHMF_6590_MONOMER or MetaCyc_GHMF_307_MONOMER | -
MNXR22689_i | H(+) + NADH(2-) + 3-indoleglycolaldehyde ⇌ NAD(+) + indole-3-glycol | intracellular | 1.1.1.1 | MetaCyc_GHMF_1516_MONOMER or MetaCyc_GHMF_1734_MONOMER or MetaCyc_GHMF_2298_MONOMER or MetaCyc_GHMF_4361_MONOMER or MetaCyc_GHMF_4570_MONOMER or MetaCyc_GHMF_5041_MONOMER or MetaCyc_GHMF_6590_MONOMER or MetaCyc_GHMF_307_MONOMER | -
MNXR21032_i | H(+) + NADH(2-) + (5-hydroxyindol-3-yl)acetaldehyde ⇌ NAD(+) + 5-hydroxytryptophol | intracellular | 1.1.1.1 | MetaCyc_GHMF_1516_MONOMER or MetaCyc_GHMF_1734_MONOMER or MetaCyc_GHMF_2298_MONOMER or MetaCyc_GHMF_4361_MONOMER or MetaCyc_GHMF_4570_MONOMER or MetaCyc_GHMF_5041_MONOMER or MetaCyc_GHMF_6590_MONOMER or MetaCyc_GHMF_307_MONOMER | -
3-Methylbutanol:NAD(P) oxidoreductase | H(+) + NADH(2-) + 3-methylbutanal ⇌ isoamylol + NAD(+) | intracellular | 1.1.1.1, 1.1.1.265 | MetaCyc_GHMF_1516_MONOMER or MetaCyc_GHMF_1734_MONOMER or MetaCyc_GHMF_2298_MONOMER or MetaCyc_GHMF_4361_MONOMER or MetaCyc_GHMF_4570_MONOMER or MetaCyc_GHMF_5041_MONOMER or MetaCyc_GHMF_6590_MONOMER or MetaCyc_GHMF_307_MONOMER | -
RXN66-478 | phytol + NAD(+) ⇌ phytenal: C20H38O + NADH(2-) + H(+) | intracellular | - | MetaCyc_GHMF_1516_MONOMER or MetaCyc_GHMF_1734_MONOMER or MetaCyc_GHMF_2298_MONOMER or MetaCyc_GHMF_4361_MONOMER or MetaCyc_GHMF_4570_MONOMER or MetaCyc_GHMF_5041_MONOMER or MetaCyc_GHMF_6590_MONOMER or MetaCyc_GHMF_307_MONOMER | -
MNXR21100_i | H(+) + NADH(2-) + 3-methoxy-4-hydroxyphenylglycolaldehyde ⇌ 3-methoxy-4-hydroxyphenylglycol + NAD(+) | intracellular | 1.1.1.1 | MetaCyc_GHMF_1516_MONOMER or MetaCyc_GHMF_1734_MONOMER or MetaCyc_GHMF_2298_MONOMER or MetaCyc_GHMF_4361_MONOMER or MetaCyc_GHMF_4570_MONOMER or MetaCyc_GHMF_5041_MONOMER or MetaCyc_GHMF_6590_MONOMER or MetaCyc_GHMF_307_MONOMER | -
MNXR62107_i | H2O + NAD(+) + a primary alcohol ⇌ H(+) + NADH(2-) + alkyl hydroperoxide | intracellular | 1.8.1.- | MetaCyc_GHMF_260_MONOMER or MetaCyc_GHMF_791_MONOMER or MetaCyc_GHMF_1316_MONOMER or MetaCyc_GHMF_1549_MONOMER or MetaCyc_GHMF_1676_MONOMER or MetaCyc_GHMF_2045_MONOMER or MetaCyc_GHMF_2177_MONOMER or MetaCyc_GHMF_4402_MONOMER or MetaCyc_GHMF_4746_MONOMER or MetaCyc_GHMF_5664_MONOMER or MetaCyc_GHMF_5910_MONOMER or MetaCyc_GHMF_5990_MONOMER or MetaCyc_GHMF_6565_MONOMER | -
MNXR61450_i | [protein]-disulfide + H2O + a primary alcohol ⇌ alkyl hydroperoxide + 2 peptidyl-cysteine | intracellular | 1.11.1.15 | MetaCyc_GHMF_898_MONOMER or MetaCyc_GHMF_4236_MONOMER or MetaCyc_GHMF_5259_MONOMER | -
MNXR63926_i | thioredoxin + alkyl hydroperoxide ⇌ thioredoxin disulfide + H2O + a primary alcohol | intracellular | 1.11.1.15 | MetaCyc_GHMF_898_MONOMER or MetaCyc_GHMF_4236_MONOMER or MetaCyc_GHMF_5259_MONOMER | -
Carboxylic-ester hydrolase | H(+) + fatty acid anion + a primary alcohol ⇌ carboxylic ester + H2O | intracellular | 3.1.1.1 | MetaCyc_GHMF_3133_MONOMER or MetaCyc_GHMF_3256_MONOMER or MetaCyc_GHMF_5908_MONOMER or MetaCyc_GHMF_5976_MONOMER | -
Glycerophosphodiester glycerophosphohydrolase | H2O + glycerol 1-phosphodiester ⇌ H(+) + sn-glycerol 3-phosphate(2-) + a primary alcohol | intracellular | 3.1.4.46 | MetaCyc_GHMF_429_MONOMER or MetaCyc_GHMF_3309_MONOMER | -
MNXR37387_i | a primary alcohol + 2 an oxidized cytochrome c550 ⇌ aldehyde + 2 a reduced cytochrome c550 | intracellular | 1.1.2.8 | MetaCyc_GHMF_1516_MONOMER or MetaCyc_GHMF_1734_MONOMER or MetaCyc_GHMF_2298_MONOMER or MetaCyc_GHMF_4361_MONOMER or MetaCyc_GHMF_4570_MONOMER or MetaCyc_GHMF_5041_MONOMER or MetaCyc_GHMF_6590_MONOMER | -
alcohol:azurin oxidoreductase | a primary alcohol + an oxidized azurin ⇌ aldehyde + a reduced azurin | intracellular | 1.1.9.1 | MetaCyc_GHMF_1516_MONOMER or MetaCyc_GHMF_1734_MONOMER or MetaCyc_GHMF_2298_MONOMER or MetaCyc_GHMF_4361_MONOMER or MetaCyc_GHMF_4570_MONOMER or MetaCyc_GHMF_5041_MONOMER or MetaCyc_GHMF_6590_MONOMER | -
MNXR37386_i | 2 an oxidized cytochrome cL + a primary alcohol ⇌ 2 a reduced cytochrome cL + aldehyde | intracellular | 1.1.2.7 | MetaCyc_GHMF_1516_MONOMER or MetaCyc_GHMF_1734_MONOMER or MetaCyc_GHMF_2298_MONOMER or MetaCyc_GHMF_4361_MONOMER or MetaCyc_GHMF_4570_MONOMER or MetaCyc_GHMF_5041_MONOMER or MetaCyc_GHMF_6590_MONOMER | -
primary_alcohol:NADP+ oxidoreductase | H(+) + aldehyde + NADPH ⇌ NADP(+) + a primary alcohol | intracellular | 1.1.1.2, 1.1.1.71 | MetaCyc_GHMF_1516_MONOMER or MetaCyc_GHMF_1734_MONOMER or MetaCyc_GHMF_2298_MONOMER or MetaCyc_GHMF_4361_MONOMER or MetaCyc_GHMF_4570_MONOMER or MetaCyc_GHMF_5032_MONOMER or MetaCyc_GHMF_5041_MONOMER or MetaCyc_GHMF_6590_MONOMER | -
phosphate-monoester phosphohydrolase | a primary alcohol + phosphate ⇌ phosphate monoester (0) + H2O | intracellular | 3.1.3.1, 3.1.3.2 | MetaCyc_GHMF_743_MONOMER | -
NADPH:acceptor oxidoreductase | H(+) + NADPH + an oxidized electron acceptor ⇌ AH2 + NADP(+) | intracellular | 1.6.99.1, 1.6.99.6 | MetaCyc_GHMF_2210_MONOMER or MetaCyc_GHMF_4144_MONOMER or MetaCyc_GHMF_4224_MONOMER or MetaCyc_GHMF_4289_MONOMER | -
D-Gluconate:acceptor 2-oxidoreductase | AH2 + 2-dehydro-D-gluconate ⇌ D-gluconate + an oxidized electron acceptor | intracellular | 1.1.99.3 | MetaCyc_GHMF_6048_MONOMER | -
hydrogen:(acceptor) oxidoreductase | AH2 ⇌ an oxidized electron acceptor + H2 | intracellular | 1.12.1.2, 1.12.2.1, 1.12.99.6 | MetaCyc_GHMF_6416_MONOMER | -
MNXR58323_i | 2 H2O + linoleate + an oxidized electron acceptor ⇌ AH2 + oleate + dioxygen | intracellular | 1.14.19.-, 1.14.19.6 | MetaCyc_GHMF_1817_MONOMER | -
MNXR61977_i | 2 H(+) + 3 AH2 + heme b + 3 dioxygen ⇌ Fe(2+) + 3 H2O + biliverdin(2-) + carbon monoxide + 3 an oxidized electron acceptor | intracellular | 1.14.99.3 | MetaCyc_GHMF_5935_MONOMER | -
MNXR57577_i | 3 H(+) + 5'-deoxyadenosine + formate + L-methionine zwitterion + 4-amino-2-methyl-5-phosphonatomethylpyrimidine(2-) + carbon monoxide ⇌ S-adenosyl-L-methionine + 5-amino-1-(5-phosphonato-D-ribosyl)imidazol-3-ium | intracellular | 4.1.99.17 | MetaCyc_GHMF_6222_MONOMER | -
MNXR9219_i | 2 H(+) + S-adenosyl-L-methionine + cobalt-precorrin-7 ⇌ CO(2) + S-adenosyl-L-homocysteine + cobalt-precorrin-8x | intracellular | 2.1.1.196 | MetaCyc_GHMF_3053_MONOMER | -
MNXR37818_i | cobalt-precorrin-8x ⇌ cobyrinate | intracellular | - | - | -
MNXR17541_i | H(+) + S-adenosyl-L-homocysteine + cobalt-precorrin-7 ⇌ S-adenosyl-L-methionine + cobalt-precorrin-6B | intracellular | 2.1.1.- | MetaCyc_GHMF_3053_MONOMER | -
MNXR1262_i | H(+) + cobalt-precorrin-6A + NADPH ⇌ cobalt-precorrin-6B + NADP(+) | intracellular | - | MetaCyc_GHMF_3055_MONOMER | -
MNXR63197_i | H(+) + 3-oxo-3-phenylpropionyl-CoA + NADPH ⇌ 3-hydroxy-3-phenylpropionyl-CoA + NADP(+) | intracellular | - | - | -
MNXR22491_i | H2O + (E)-cinnamoyl-CoA(4-) ⇌ 3-hydroxy-3-phenylpropionyl-CoA | intracellular | - | - | -
phenylacetone,NADPH:oxygen oxidoreductase | H2O + benzyl acetate + NADP(+) ⇌ H(+) + dioxygen + phenylacetone + NADPH | intracellular | 1.14.13.92 | MetaCyc_GHMF_1388_MONOMER or MetaCyc_GHMF_1831_MONOMER or MetaCyc_GHMF_3257_MONOMER or MetaCyc_GHMF_5881_MONOMER | -
MNXR21314_i | H(+) + 2-hydroxy-6-oxohepta-2,4-dienoate ⇌ 3-methylcatechol + dioxygen | intracellular | 1.13.11.2 | MetaCyc_GHMF_2562_MONOMER or MetaCyc_GHMF_2563_MONOMER | -
MNXR20883_i | H(+) + 6-chloro-2-hydroxy-4-carboxymuconate-6-semialdehyde ⇌ dioxygen + 5-chloroprotocatechuate | intracellular | 1.13.11.8 | MetaCyc_GHMF_2501_MONOMER | -
MNXR33959_i | 2-cis,4-trans-xanthoxin + (3S,5R,6S)-5,6-epoxy-3-hydroxy-5,6-dihydro-12'-apo-β-caroten-12'-al ⇌ 9-cis-violaxanthin + dioxygen | intracellular | 1.13.11.51 | MetaCyc_GHMF_4358_MONOMER or MetaCyc_GHMF_5353_MONOMER or MetaCyc_GHMF_6242_MONOMER | -
9-cis-epoxycarotenoid 11,12-dioxygenase | dioxygen + 9-cis-epoxycarotenoid ⇌ 2-cis,4-trans-xanthoxin + 12'-apo-carotenal | intracellular | 1.13.11.51 | MetaCyc_GHMF_4358_MONOMER or MetaCyc_GHMF_5353_MONOMER or MetaCyc_GHMF_6242_MONOMER | -
MNXR22199_i | a cis-5-enoyl-CoA + dioxygen ⇌ a trans2,cis-5-dienoyl-CoA + hydrogen peroxide | intracellular | 1.3.3.6 | MetaCyc_GHMF_6230_MONOMER | -
MNXR20070_i | dioxygen + acyl-CoA ⇌ hydrogen peroxide + a trans-2-enoyl-CoA | intracellular | 1.3.3.6 | MetaCyc_GHMF_6230_MONOMER | -
MNXR62267_i | dioxygen + a 2,3,4-saturated fatty acyl CoA ⇌ hydrogen peroxide + a trans-2-enoyl-CoA | intracellular | 1.3.3.6 | - | -
MNXR20332_i | a cis-3-enoyl-CoA ⇌ a trans-2-enoyl-CoA | intracellular | 5.3.3.8 | MetaCyc_GHMF_6829_MONOMER | -
MNXR22911_i | H2O + a trans-2-enoyl-CoA ⇌ a (3R)-3-hydroxyacyl-CoA | intracellular | 4.2.1.119 | MetaCyc_GHMF_6828_MONOMER or MetaCyc_GHMF_6850_MONOMER or MetaCyc_GHMF_301_MONOMER or MetaCyc_GHMF_515_MONOMER or MetaCyc_GHMF_528_MONOMER or MetaCyc_GHMF_660_MONOMER or MetaCyc_GHMF_1368_MONOMER or MetaCyc_GHMF_1631_MONOMER or MetaCyc_GHMF_1633_MONOMER or MetaCyc_GHMF_1724_MONOMER or MetaCyc_GHMF_1761_MONOMER or MetaCyc_GHMF_2096_MONOMER or MetaCyc_GHMF_2097_MONOMER or MetaCyc_GHMF_2481_MONOMER or MetaCyc_GHMF_2538_MONOMER or MetaCyc_GHMF_2609_MONOMER or MetaCyc_GHMF_2656_MONOMER or MetaCyc_GHMF_2711_MONOMER or MetaCyc_GHMF_2733_MONOMER or MetaCyc_GHMF_3249_MONOMER or MetaCyc_GHMF_3422_MONOMER or MetaCyc_GHMF_4564_MONOMER or MetaCyc_GHMF_4582_MONOMER or MetaCyc_GHMF_4952_MONOMER or MetaCyc_GHMF_4989_MONOMER or MetaCyc_GHMF_5028_MONOMER or MetaCyc_GHMF_5219_MONOMER or MetaCyc_GHMF_5329_MONOMER or MetaCyc_GHMF_5602_MONOMER or MetaCyc_GHMF_5986_MONOMER or MetaCyc_GHMF_6387_MONOMER or MetaCyc_GHMF_6516_MONOMER | -
MNXR22956_i | a cis-2-enoyl-CoA + H2O ⇌ a (3R)-3-hydroxyacyl-CoA | intracellular | 4.2.1.17 | MetaCyc_GHMF_6828_MONOMER or MetaCyc_GHMF_6850_MONOMER or MetaCyc_GHMF_301_MONOMER or MetaCyc_GHMF_515_MONOMER or MetaCyc_GHMF_528_MONOMER or MetaCyc_GHMF_660_MONOMER or MetaCyc_GHMF_1368_MONOMER or MetaCyc_GHMF_1631_MONOMER or MetaCyc_GHMF_1633_MONOMER or MetaCyc_GHMF_1724_MONOMER or MetaCyc_GHMF_1761_MONOMER or MetaCyc_GHMF_2096_MONOMER or MetaCyc_GHMF_2097_MONOMER or MetaCyc_GHMF_2481_MONOMER or MetaCyc_GHMF_2538_MONOMER or MetaCyc_GHMF_2609_MONOMER or MetaCyc_GHMF_2656_MONOMER or MetaCyc_GHMF_2711_MONOMER or MetaCyc_GHMF_2733_MONOMER or MetaCyc_GHMF_3249_MONOMER or MetaCyc_GHMF_3422_MONOMER or MetaCyc_GHMF_4564_MONOMER or MetaCyc_GHMF_4582_MONOMER or MetaCyc_GHMF_4952_MONOMER or MetaCyc_GHMF_4989_MONOMER or MetaCyc_GHMF_5028_MONOMER or MetaCyc_GHMF_5219_MONOMER or MetaCyc_GHMF_5329_MONOMER or MetaCyc_GHMF_5602_MONOMER or MetaCyc_GHMF_5986_MONOMER or MetaCyc_GHMF_6387_MONOMER or MetaCyc_GHMF_6516_MONOMER or MetaCyc_GHMF_6831_MONOMER or MetaCyc_GHMF_2103_MONOMER or MetaCyc_GHMF_6203_MONOMER or MetaCyc_GHMF_6271_MONOMER | -
MNXR22990_i | H(+) + NADPH + a trans-2,trans-4-dienoyl-CoA ⇌ a trans-2-enoyl-CoA + NADP(+) | intracellular | 1.3.1.34 | MetaCyc_GHMF_1581_MONOMER or MetaCyc_GHMF_4226_MONOMER or MetaCyc_GHMF_5734_MONOMER or MetaCyc_GHMF_5741_MONOMER | -
MNXR22202_i | NADPH + a trans-2,trans-4-dienoyl-CoA ⇌ NADP(+) + a trans-3-enoyl-CoA | intracellular | 1.3.1.34 | MetaCyc_GHMF_1581_MONOMER or MetaCyc_GHMF_4226_MONOMER or MetaCyc_GHMF_5734_MONOMER or MetaCyc_GHMF_5741_MONOMER | -
MNXR22954_i | H(+) + NADP(+) + a trans-3-enoyl-CoA ⇌ a 2-trans-4-cis-dienoyl-CoA + NADPH | intracellular | 1.3.1.34 | MetaCyc_GHMF_1581_MONOMER or MetaCyc_GHMF_4226_MONOMER or MetaCyc_GHMF_5734_MONOMER or MetaCyc_GHMF_5741_MONOMER | -
MNXR20300_i | H(+) + trans-Δ2, cis-Δ4-decadienoyl-CoA + NADPH ⇌ NADP(+) + trans-dec-2-enoyl-CoA | intracellular | 1.3.1.34 | MetaCyc_GHMF_1581_MONOMER or MetaCyc_GHMF_4226_MONOMER or MetaCyc_GHMF_5734_MONOMER or MetaCyc_GHMF_5741_MONOMER | -
Hg:NADP+ oxidoreductase | H(+) + mercury(0) + NADP(+) ⇌ Hg(2+) + NADPH | intracellular | 1.16.1.1 | MetaCyc_GHMF_6778_MONOMER or MetaCyc_GHMF_1318_MONOMER or MetaCyc_GHMF_1341_MONOMER | -
MNXR20754_i | H(+) + phenylmercury acetate ⇌ Hg(2+) + benzene + acetate | intracellular | 4.99.1.2 | MetaCyc_GHMF_1337_MONOMER or MetaCyc_GHMF_1338_MONOMER | -
citrate oxaloacetate-lyase (forming acetate from the pro-S carboxymethyl group of citrate) | citrate ⇌ acetate + oxaloacetate | intracellular | 4.1.3.6 | Psed_1046 or Psed_2057 or Psed_4109 or Psed_4168 or Psed_4202 or Psed_5276 or Psed_0610 or Psed_0613 or Psed_6532 | -
O3-acetyl-L-serine:thiosulfate 2-amino-2-carboxyethyltransferase (reducing, L-cysteine-forming) | H(+) + thioredoxin + trioxidosulfanidosulfate(1-) + O-acetyl-L-serine zwitterion ⇌ thioredoxin disulfide + acetate + L-cysteine zwitterion + HSO(3)(-) | intracellular | 2.5.1.47, 2.5.1.49, 4.2.99.8 | Psed_1511 or Psed_4039 or Psed_2872 or Psed_4686 | -
MNXR64029_i | H2O + 1D-myo-inositol 2-acetamido-2-deoxy-alpha-D-glucopyranoside ⇌ acetate + 6-(alpha-D-glucosazaniumyl)-1D-myo-inositol | intracellular | 3.5.1.103 | MetaCyc_GHMF_1026_MONOMER | -
MNXR61850_i | acetoacetate + acetyl-CoA(4-) ⇌ acetate + acetoacetyl-CoA | intracellular | 2.8.3.- | MetaCyc_GHMF_796_MONOMER | -
MNXR61623_i | acetoacetate + butanoyl-CoA ⇌ butyrate + acetoacetyl-CoA | intracellular | 2.8.3.9 | MetaCyc_GHMF_2776_MONOMER | -
MNXR62429_i | H(+) + NADH(2-) + acetoacetyl-CoA ⇌ (S)-3-hydroxybutanoyl-CoA(4-) + NAD(+) | intracellular | 1.1.1.35 | MetaCyc_GHMF_5739_MONOMER | -
MNXR61626_i | H(+) + NADPH + acetoacetyl-CoA ⇌ (S)-3-hydroxybutanoyl-CoA(4-) + NADP(+) | intracellular | 1.1.1.157 | MetaCyc_GHMF_1736_MONOMER | -
MNXR24381_i | a (1'-hydroxy-3',5'-dioxo-2'-(3''-oxobutanoyl)cyclohexyl)-3,5-dioxohexanethioate-[PKS-acp] + NADPH ⇌ a (1',5'-dihydroxy-3'-oxo-2'-(3''-oxobutanoyl)cyclohexyl)-3,5-dioxohexanethioate-[PKS-acp] + NADP(+) | intracellular | 1.3.1.- | MetaCyc_GHMF_3006_MONOMER | -
MNXR24382_i | a (1',5'-dihydroxy-3'-oxo-2'-(3''-oxobutanoyl)cyclohexyl)-3,5-dioxohexanethioate-[PKS-acp] ⇌ a (3'-hydroxy-2'-(3''-oxobutanoyl)phenyl)-3,5-dioxohexanethioate-[PKS-acp] + 2 H2O | intracellular | 4.2.1.- | - | -
MNXR24383_i | H2O + a polyketide synthase containing an [acp] domain + 4-(3'-acetyl-5'-hydroxy-4'-oxo-1',4'-dihydronapthalen-2'-yl)-3-oxobutanoate ⇌ a (3'-hydroxy-2'-(3''-oxobutanoyl)phenyl)-3,5-dioxohexanethioate-[PKS-acp] | intracellular | 4.-.-.- | - | -
2-dehydro-D-gluconate:NADP+ 2-oxidoreductase | H(+) + NADPH + 2,5-didehydro-D-gluconate ⇌ NADP(+) + 2-dehydro-D-gluconate | intracellular | 1.1.1.274 | MetaCyc_GHMF_2182_MONOMER or MetaCyc_GHMF_5645_MONOMER | -
MNXR62274_i | H2O + NADP(+) + 3,4-dehydroadipyl-CoA semialdehyde ⇌ 2 H(+) + NADPH + cis-3,4-dehydroadipyl-CoA | intracellular | 1.2.1.77 | MetaCyc_GHMF_2732_MONOMER | -
MNXR63202_i | 2 H(+) + 2,3-didehydroadipoyl-CoA ⇌ cis-3,4-dehydroadipyl-CoA | intracellular | - | - | -
MNXR63963_i | H(+) + 2 ferric (2,3-dihydroxybenzoylserine)3 + NADPH ⇌ 2 Fe(2+) + NADP(+) + 2 (2,3-dihydroxybenzoylserine)3 | intracellular | 1.16.1.9 | MetaCyc_GHMF_762_MONOMER | -
MNXR22215_i | 2 Fe(2+) + 2 dioxygen ⇌ 2 Fe(3+) + 2 superoxide | intracellular | - | - | -
MNXR62621_i | H(+) + Fe(2+) + hydrogen peroxide ⇌ Fe(3+) + H2O + hydroxyl | intracellular | - | - | -
MNXR62372_i | H(+) + 8-oxo-dGTP ⇌ dGTP(3-) + hydroxyl | intracellular | - | - | -
MNXR62371_i | H(+) + 8-oxo-GTP ⇌ GTP + hydroxyl | intracellular | - | - | -
Fe2+:NAD+ oxidoreductase | H(+) + 2 Fe(2+) + NAD(+) ⇌ NADH(2-) + 2 Fe(3+) | intracellular | 1.16.1.2, 1.16.1.7 | MetaCyc_GHMF_762_MONOMER | -
MNXR22914_i | H(+) + NADH(2-) + 3-methylthiopropanal ⇌ 3-methylthiopropanol + NAD(+) | intracellular | 1.1.1.1 | MetaCyc_GHMF_1516_MONOMER or MetaCyc_GHMF_1734_MONOMER or MetaCyc_GHMF_2298_MONOMER or MetaCyc_GHMF_4361_MONOMER or MetaCyc_GHMF_4570_MONOMER or MetaCyc_GHMF_5041_MONOMER or MetaCyc_GHMF_6590_MONOMER or MetaCyc_GHMF_307_MONOMER | -
MNXR22552_i | NADH(2-) + CO(2) + D-ribulose 5-phosphate(2-) ⇌ 6-phosphonatooxy-D-gluconate + NAD(+) | intracellular | 1.1.1.- | - | -
glycine:NAD+ oxidoreductase (deaminating) | H2O + glycine + NAD(+) ⇌ H(+) + NADH(2-) + NH4(+) + glyoxylate | intracellular | 1.4.1.1, 1.4.1.10 | MetaCyc_GHMF_2588_MONOMER or MetaCyc_GHMF_3199_MONOMER | -
MNXR3074_i | D-threo-isocitrate(3-) ⇌ succinate(2-) + glyoxylate | intracellular | 4.1.3.1 | - | -
MNXR62931_i | H(+) + 2-iminoacetate + H2O ⇌ NH4(+) + glyoxylate | intracellular | 1.4.3.19 | - | -
sarcosine:oxygen oxidoreductase (deaminating) | H2O + sarcosine + dioxygen ⇌ hydrogen peroxide + methylammonium + glyoxylate | intracellular | 1.4.3.19 | MetaCyc_GHMF_4966_MONOMER or MetaCyc_GHMF_4968_MONOMER or MetaCyc_GHMF_5798_MONOMER | -
N-ethylglycine:oxygen oxidoreductase (deaminating) | H2O + N-ethylglycine zwitterion + dioxygen ⇌ hydrogen peroxide + glyoxylate + ethylamine | intracellular | 1.4.3.19 | MetaCyc_GHMF_5798_MONOMER | -
MNXR22522_i | 2 H2O + acetyl-CoA(4-) ⇌ 5 H(+) + CoA + glyoxylate | intracellular | - | - | -
MNXR24226_i | H(+) + NH4(+) ⇌ NH4(+) | intracellular | - | - | -
MNXR21397_i | H(+) + diphosphate(3-) + N-acetylmuramoyl-L-alanyl-D-isoglutaminyl-N-(β-D-asparaginyl)-L-lysyl-D-alanyl-D-alanine-diphosphoundecaprenyl-N-acetylglucosamine + AMP ⇌ N-acetylmuramoyl-L-alanyl-D-isoglutaminyl-N-(β-D-asparatyl)-L-lysyl-D-alanyl-D-alanine-diphosphoundecaprenyl-N-acetylglucosamine + NH4(+) + ATP | intracellular | 6.3.1.- | MetaCyc_GHMF_1930_MONOMER | -